A KEGG organism pathway
Organism: Streptomyces sp. RLB1-33 (Prokaryotes > Bacteria > Actinomycetota > Streptomyces)
Genes are placed on KEGG's reference pathway by orthology. The organism may not use every step.

[Reactions]
UDP-N-acetyl-alpha-D-glucosamine => UDP-N-acetyl-3-(1-carboxyvinyl)-D-glucosamine. Phosphoenolpyruvate + UDP-N-acetyl-alpha-D-glucosamine <=> UDP-N-acetyl-3-(1-carboxyvinyl)-D-glucosamine + Orthophosphate (R00660, EC 2.5.1.7). Catalysed by UDP-N-acetylglucosamine 1-carboxyvinyltransferase: murA (HEP84_21490), HEP84_37900, HEP84_54830.
UDP-N-acetyl-3-(1-carboxyvinyl)-D-glucosamine => UDP-N-acetylmuramate. UDP-N-acetylmuramate + NAD+ <=> UDP-N-acetyl-3-(1-carboxyvinyl)-D-glucosamine + NADH + H+ (R03191, EC 1.3.1.98). Catalysed by UDP-N-acetylmuramate dehydrogenase: HEP84_30285.
UDP-N-acetylmuramate => UDP-N-acetylmuramoyl-L-alanine. ATP + UDP-N-acetylmuramate + L-Alanine <=> ADP + Orthophosphate + UDP-N-acetylmuramoyl-L-alanine (R03193, EC 6.3.2.8). Catalysed by UDP-N-acetylmuramate--alanine ligase: murC (HEP84_38200).
UDP-N-acetylmuramoyl-L-alanine => UDP-N-acetylmuramoyl-L-alanyl-D-glutamate. ATP + UDP-N-acetylmuramoyl-L-alanine + D-Glutamate <=> ADP + Orthophosphate + UDP-N-acetylmuramoyl-L-alanyl-D-glutamate (R02783, EC 6.3.2.9). Catalysed by UDP-N-acetylmuramoylalanine--D-glutamate ligase: murD (HEP84_16390).
UDP-N-acetylmuramoyl-L-alanyl-gamma-D-glutamyl-L-lysine + D-Alanyl-D-alanine => UDPMurNAc(oyl-L-Ala-D-gamma-Glu-L-Lys-D-Ala-D-Ala). ATP + UDP-N-acetylmuramoyl-L-alanyl-gamma-D-glutamyl-L-lysine + D-Alanyl-D-alanine <=> ADP + Orthophosphate + UDPMurNAc(oyl-L-Ala-D-gamma-Glu-L-Lys-D-Ala-D-Ala) (R04573, EC 6.3.2.10). Catalysed by UDP-N-acetylmuramoyl-tripeptide--D-alanyl-D-alanine ligase: murF (HEP84_16400).
UDPMurNAc(oyl-L-Ala-D-gamma-Glu-L-Lys-D-Ala-D-Ala) + di-trans,poly-cis-Undecaprenyl phosphate => MurAc(oyl-L-Ala-D-gamma-Glu-L-Lys-D-Ala-D-Ala)-diphospho-undecaprenol. UDPMurNAc(oyl-L-Ala-D-gamma-Glu-L-Lys-D-Ala-D-Ala) + di-trans,poly-cis-Undecaprenyl phosphate <=> UMP + MurAc(oyl-L-Ala-D-gamma-Glu-L-Lys-D-Ala-D-Ala)-diphospho-undecaprenol (R05629, EC 2.7.8.13). Catalysed by phospho-N-acetylmuramoyl-pentapeptide-transferase: mraY (HEP84_16395).
MurAc(oyl-L-Ala-D-gamma-Glu-L-Lys-D-Ala-D-Ala)-diphospho-undecaprenol => Undecaprenyl-diphospho-N-acetylmuramoyl-(N-acetylglucosamine)-L-alanyl-gamma-D-glutamyl-L-lysyl-D-alanyl-D-alanine. MurAc(oyl-L-Ala-D-gamma-Glu-L-Lys-D-Ala-D-Ala)-diphospho-undecaprenol + UDP-N-acetyl-alpha-D-glucosamine <=> Undecaprenyl-diphospho-N-acetylmuramoyl-(N-acetylglucosamine)-L-alanyl-gamma-D-glutamyl-L-lysyl-D-alanyl-D-alanine + UDP (R05662, EC 2.4.1.227). Catalysed by UDP-N-acetylglucosamine--N-acetylmuramyl-(pentapeptide) pyrophosphoryl-undecaprenol N-acetylglucosamine transferase: murG (HEP84_16380).
Undecaprenyl-diphospho-N-acetylmuramoyl-(N-acetylglucosamine)-L-alanyl-gamma-D-glutamyl-L-lysyl-D-alanyl-D-alanine => Undecaprenyl-diphospho-N-acetylmuramoyl-(N-acetylglucosamine)-L-alanyl-D-isoglutaminyl-L-lysyl-D-alanyl-D-alanine. ATP + Undecaprenyl-diphospho-N-acetylmuramoyl-(N-acetylglucosamine)-L-alanyl-gamma-D-glutamyl-L-lysyl-D-alanyl-D-alanine + Ammonia <=> ADP + Orthophosphate + Undecaprenyl-diphospho-N-acetylmuramoyl-(N-acetylglucosamine)-L-alanyl-D-isoglutaminyl-L-lysyl-D-alanyl-D-alanine (R05030, EC 6.3.5.13). Catalysed by lipid II isoglutaminyl synthase (glutamine-hydrolysing): HEP84_10595; lipid II isoglutaminyl synthase (glutamine-hydrolysing): HEP84_10590.
UDP-N-acetylmuramoyl-L-alanyl-D-glutamate => UDP-N-acetylmuramoyl-L-alanyl-gamma-D-glutamyl-meso-2,6-diaminopimelate. ATP + UDP-N-acetylmuramoyl-L-alanyl-D-glutamate + meso-2,6-Diaminoheptanedioate <=> ADP + Orthophosphate + UDP-N-acetylmuramoyl-L-alanyl-gamma-D-glutamyl-meso-2,6-diaminopimelate (R02788, EC 6.3.2.13). Catalysed by UDP-N-acetylmuramoyl-L-alanyl-D-glutamate--2,6-diaminopimelate ligase: HEP84_16405.
UDP-N-acetylmuramoyl-L-alanyl-gamma-D-glutamyl-meso-2,6-diaminopimelate + D-Alanyl-D-alanine => UDP-N-acetylmuramoyl-L-alanyl-D-glutamyl-6-carboxy-L-lysyl-D-alanyl-D-alanine. ATP + UDP-N-acetylmuramoyl-L-alanyl-gamma-D-glutamyl-meso-2,6-diaminopimelate + D-Alanyl-D-alanine <=> ADP + Orthophosphate + UDP-N-acetylmuramoyl-L-alanyl-D-glutamyl-6-carboxy-L-lysyl-D-alanyl-D-alanine (R04617, EC 6.3.2.10). Catalysed by UDP-N-acetylmuramoyl-tripeptide--D-alanyl-D-alanine ligase: murF.
UDP-N-acetylmuramoyl-L-alanyl-D-glutamyl-6-carboxy-L-lysyl-D-alanyl-D-alanine + di-trans,poly-cis-Undecaprenyl phosphate => Undecaprenyl-diphospho-N-acetylmuramoyl-L-alanyl-D-glutamyl-meso-2,6-diaminopimeloyl-D-alanyl-D-alanine. UDP-N-acetylmuramoyl-L-alanyl-D-glutamyl-6-carboxy-L-lysyl-D-alanyl-D-alanine + di-trans,poly-cis-Undecaprenyl phosphate <=> UMP + Undecaprenyl-diphospho-N-acetylmuramoyl-L-alanyl-D-glutamyl-meso-2,6-diaminopimeloyl-D-alanyl-D-alanine (R05630, EC 2.7.8.13). Catalysed by phospho-N-acetylmuramoyl-pentapeptide-transferase: mraY.
Undecaprenyl-diphospho-N-acetylmuramoyl-L-alanyl-D-glutamyl-meso-2,6-diaminopimeloyl-D-alanyl-D-alanine => Undecaprenyl-diphospho-N-acetylmuramoyl-(N-acetylglucosamine)-L-alanyl-D-glutamyl-meso-2,6-diaminopimeloyl-D-alanyl-D-alanine. Undecaprenyl-diphospho-N-acetylmuramoyl-L-alanyl-D-glutamyl-meso-2,6-diaminopimeloyl-D-alanyl-D-alanine + UDP-N-acetyl-alpha-D-glucosamine <=> Undecaprenyl-diphospho-N-acetylmuramoyl-(N-acetylglucosamine)-L-alanyl-D-glutamyl-meso-2,6-diaminopimeloyl-D-alanyl-D-alanine + UDP (R05032, EC 2.4.1.227). Catalysed by UDP-N-acetylglucosamine--N-acetylmuramyl-(pentapeptide) pyrophosphoryl-undecaprenol N-acetylglucosamine transferase: murG.
UDP-N-acetyl-3-(1-carboxyvinyl)-D-glucosamine => UDP-N-acetylmuramate. UDP-N-acetylmuramate + NADP+ <=> UDP-N-acetyl-3-(1-carboxyvinyl)-D-glucosamine + NADPH + H+ (R03192, EC 1.3.1.98). Catalysed by UDP-N-acetylmuramate dehydrogenase: HEP84_30285.
D-Alanine <=> D-Alanyl-D-alanine. ATP + 2 D-Alanine <=> ADP + Orthophosphate + D-Alanyl-D-alanine (R01150, EC 6.3.2.4). Catalysed by D-alanine-D-alanine ligase: HEP84_35455.
trans,trans-Farnesyl diphosphate => di-trans,poly-cis-Undecaprenyl diphosphate. trans,trans-Farnesyl diphosphate + 8 Isopentenyl diphosphate <=> di-trans,poly-cis-Undecaprenyl diphosphate + 8 Diphosphate (R06447, EC 2.5.1.31). Catalysed by undecaprenyl diphosphate synthase: HEP84_18945.
di-trans,poly-cis-Undecaprenyl diphosphate => di-trans,poly-cis-Undecaprenyl phosphate. di-trans,poly-cis-Undecaprenyl diphosphate + H2O <=> di-trans,poly-cis-Undecaprenyl phosphate + Orthophosphate (R05627, EC 3.6.1.27). Catalysed by undecaprenyl-diphosphatase: HEP84_08895, HEP84_11550, HEP84_29525, HEP84_39560; undecaprenyl-diphosphatase: HEP84_25000.

[Other genes on the map]
HEP84_32675: transglycosylase domain-containing protein [K05366; EC 2.4.99.28, 3.4.16.4]
ftsW (HEP84_16385): (GenBank) putative lipid II flippase FtsW [K03588; EC 2.4.99.28]
HEP84_26670: FtsW/RodA/SpoVE family cell cycle protein [K03588; EC 2.4.99.28]
HEP84_33940: FtsW/RodA/SpoVE family cell cycle protein [K03588; EC 2.4.99.28]
rodA (HEP84_19555): (GenBank) rod shape-determining protein RodA [K05837; EC 2.4.99.28]
mrdA (HEP84_19560): (GenBank) penicillin-binding protein 2 [K05515; EC 3.4.16.4]
HEP84_14985: peptidoglycan D,D-transpeptidase FtsI family protein [K05364]
HEP84_26665: peptidoglycan D,D-transpeptidase FtsI family protein [K05364]
HEP84_33935: penicillin-binding transpeptidase domain-containing protein [K05364]
HEP84_17385: D-alanyl-D-alanine carboxypeptidase [K07258; EC 3.4.16.4]
HEP84_27035: D-alanyl-D-alanine carboxypeptidase [K07258; EC 3.4.16.4]
HEP84_31435: D-alanyl-D-alanine carboxypeptidase family protein [K07258; EC 3.4.16.4]
HEP84_56280: D-alanyl-D-alanine carboxypeptidase [K07258; EC 3.4.16.4]
dacB (HEP84_28905): (GenBank) D-alanyl-D-alanine carboxypeptidase/D-alanyl-D-alanine-endopeptidase [K07259; EC 3.4.16.4, 3.4.21.-]

This pathway is Peptidoglycan biosynthesis - Streptomyces sp. RLB1-33.
KEGG pathway strl00550
Class: Metabolism > Glycan biosynthesis and metabolism
